One subsystem of Model Exported from COBRA Toolbox (CarolinSchulte/bacteroid-metabolism), a genome-scale metabolic model of an organism or community that the file does not name: 9 reactions and 11 genes.

reaction | equation | compartment | EC | gene rule | PMID
aspartate kinase | ATP + L-Aspartate <-> ADP + 4-Phospho-L-aspartate | cytosol_0 | 2.7.2.4 | RL_RS22100 | -
aspartate-semialdehyde dehydrogenase | NADPH + H+ + 4-Phospho-L-aspartate -> NADP + Phosphate + L-Aspartate4-semialdehyde | cytosol_0 | 1.2.1.11 | RL_RS24260 | -
dihydrodipicolinate synthase | Pyruvate + L-Aspartate4-semialdehyde -> 2 H2O + H+ + Dihydrodipicolinate | cytosol_0 | 4.2.1.52 | RL_RS07805 and (RL_RS26375 or RL_RS28740) | -
dihydrodipicolinate reductase | NADP + tetrahydrodipicolinate <-> NADPH + H+ + Dihydrodipicolinate | cytosol_0 | 1.3.1.26 | RL_RS00950 | -
2-3-4-5-tetrahydropyridine-2-carboxylate N-succinyltransferase | H2O + Succinyl-CoA + tetrahydrodipicolinate <-> CoA + N-Succinyl-L-2-amino-6-oxopimelate | cytosol_0 | 2.3.1.117 | RL_RS02275 | -
N-Succinyl-L-2,6-diaminoheptanedioate:2-ocoglytarate | L-Glutamate + N-Succinyl-L-2-amino-6-oxopimelate -> 2-Oxoglutarate + N-Succinyl-L-2,6-diaminopimelate | cytosol_0 | 2.6.1.17 | RL_RS02885 | -
succinyl-diaminopimelate desuccinylase | H2O + N-Succinyl-L-2,6-diaminopimelate <-> Succinate + LL-2,6-Diaminopimelate | cytosol_0 | 3.5.1.18 | RL_RS02270 | -
diaminopimelate epimerase | LL-2,6-Diaminopimelate <-> meso-2,6-Diaminopimelate | cytosol_0 | 5.1.1.7 | RL_RS23415 | -
diaminopimelate decarboxylase (DAP decarboxylate) | H+ + meso-2,6-Diaminopimelate -> CO2 + L-Lysine | cytosol_0 | 4.1.1.20 | RL_RS22305 | -

Subsystem: Lysine metabolism